# Biosynthesis of cofactors - Pseudochrobactrum sp. XF203
KEGG pathway psxf01240
Organism: Pseudochrobactrum sp. XF203 (Prokaryotes > Bacteria > Alphaproteobacteria > Pseudochrobactrum)
Projected from a reference pathway through KEGG orthologs, so not all of it need apply to this organism.
Class: Pathway map

## Pyrimidine ribonucleotide biosynthesis, UMP => UDP/UTP,CDP/CTP (module M00052, complete in this genome)
(1) UMP <=> UDP. ATP + UMP <=> ADP + UDP (R00158, EC 2.7.4.22). Catalysed by uridylate kinase: pyrH (LDL70_05950).
(2) UDP <=> UTP. ATP + UDP <=> ADP + UTP (R00156, EC 2.7.4.6). Catalysed by nucleoside-diphosphate kinase: ndk (LDL70_04760).
(3) UTP => CTP. ATP + UTP + Ammonia <=> ADP + Orthophosphate + CTP (R00571, EC 6.3.4.2). Catalysed by CTP synthase: LDL70_05840. Alternatively: ATP + UTP + L-Glutamine + H2O <=> ADP + Orthophosphate + CTP + L-Glutamate (R00573, EC 6.3.4.2). Catalysed by CTP synthase: LDL70_05840.
(4) CTP <=> CDP. ATP + CDP <=> ADP + CTP (R00570, EC 2.7.4.6). Catalysed by nucleoside-diphosphate kinase: ndk.

## NAD biosynthesis, aspartate => quinolinate => NAD (module M00115, complete in this genome)
(1) L-Aspartate => Iminoaspartate. L-Aspartate + Oxygen <=> Iminoaspartate + Hydrogen peroxide (R00481, EC 1.4.3.16). Catalysed by L-aspartate oxidase: LDL70_04465.
(2) Iminoaspartate => Quinolinate. Quinolinate + 2 H2O + Orthophosphate <=> Iminoaspartate + Glycerone phosphate (R04292, EC 2.5.1.72). Catalysed by quinolinate synthase: nadA (LDL70_04460).
(3) Quinolinate => Nicotinate D-ribonucleotide. Nicotinate D-ribonucleotide + Diphosphate + CO2 <=> Quinolinate + 5-Phospho-alpha-D-ribose 1-diphosphate (R03348, EC 2.4.2.19). Catalysed by nicotinate-nucleotide pyrophosphorylase (carboxylating): nadC (LDL70_04470).
(4) Nicotinate D-ribonucleotide => Deamino-NAD+. ATP + Nicotinate D-ribonucleotide <=> Diphosphate + Deamino-NAD+ (R03005, EC 2.7.7.18). Catalysed by nicotinate-nucleotide adenylyltransferase: LDL70_13835.
(5) Deamino-NAD+ => NAD+. ATP + Deamino-NAD+ + Ammonia <=> AMP + Diphosphate + NAD+ (R00189, EC 6.3.1.5). Catalysed by NAD+ synthase: LDL70_05640, nadE (LDL70_12555).

## Coenzyme A biosynthesis, pantothenate => CoA (module M00120, complete in this genome)
(1) Pantothenate => D-4'-Phosphopantothenate. ATP + Pantothenate <=> ADP + D-4'-Phosphopantothenate (R03018, EC 2.7.1.33). Catalysed by type I pantothenate kinase: coaA (LDL70_15180).
(2) D-4'-Phosphopantothenate => (R)-4'-Phosphopantothenoyl-L-cysteine. CTP + D-4'-Phosphopantothenate + L-Cysteine <=> CMP + Diphosphate + (R)-4'-Phosphopantothenoyl-L-cysteine (R04231, EC 6.3.2.5). Catalysed by phosphopantothenoylcysteine decarboxylase / phosphopantothenate---cysteine ligase: coaBC (LDL70_12130).
(3) (R)-4'-Phosphopantothenoyl-L-cysteine => Pantetheine 4'-phosphate. (R)-4'-Phosphopantothenoyl-L-cysteine <=> Pantetheine 4'-phosphate + CO2 (R03269, EC 4.1.1.36). Catalysed by phosphopantothenoylcysteine decarboxylase / phosphopantothenate---cysteine ligase: coaBC.
(4) Pantetheine 4'-phosphate => Dephospho-CoA. ATP + Pantetheine 4'-phosphate <=> Diphosphate + Dephospho-CoA (R03035, EC 2.7.7.3). Catalysed by pantetheine-phosphate adenylyltransferase: coaD (LDL70_05580).
(5) Dephospho-CoA => CoA. ATP + Dephospho-CoA <=> ADP + CoA (R00130, EC 2.7.1.24). Catalysed by dephospho-CoA kinase: coaE (LDL70_15090).

## Biotin biosynthesis, pimeloyl-ACP/CoA => biotin (module M00123, complete in this genome)
(1) Pimeloyl-[acyl-carrier protein] => 8-Amino-7-oxononanoate. Pimeloyl-[acyl-carrier protein] + L-Alanine <=> 8-Amino-7-oxononanoate + Acyl-carrier protein + CO2 (R10124, EC 2.3.1.47). Catalysed by 8-amino-7-oxononanoate synthase: LDL70_01570.
(2) New starting compound: Pimeloyl-CoA => 8-Amino-7-oxononanoate. Pimeloyl-CoA + L-Alanine <=> 8-Amino-7-oxononanoate + CoA + CO2 (R03210, EC 2.3.1.47). Catalysed by 8-amino-7-oxononanoate synthase: LDL70_01570.
(3) 8-Amino-7-oxononanoate => 7,8-Diaminononanoate. S-Adenosyl-L-methionine + 8-Amino-7-oxononanoate <=> S-Adenosyl-4-methylthio-2-oxobutanoate + 7,8-Diaminononanoate (R03231, EC 2.6.1.62). Catalysed by adenosylmethionine---8-amino-7-oxononanoate aminotransferase: LDL70_01580.
(4) 7,8-Diaminononanoate => Dethiobiotin. ATP + 7,8-Diaminononanoate + CO2 <=> ADP + Orthophosphate + Dethiobiotin (R03182, EC 6.3.3.3). Catalysed by dethiobiotin synthetase: bioD (LDL70_01575).
(5) Dethiobiotin => Biotin. Dethiobiotin + Sulfur donor + 2 S-Adenosyl-L-methionine + 2 e- + 2 H+ <=> Biotin + 2 L-Methionine + 2 5'-Deoxyadenosine (R01078, EC 2.8.1.6). Catalysed by biotin synthase: bioB (LDL70_01565).

## Molybdenum cofactor biosynthesis, GTP => molybdenum cofactor (module M00880, complete in this genome)
(1) GTP => (8S)-3',8-Cyclo-7,8-dihydroguanosine 5'-triphosphate. GTP + S-Adenosyl-L-methionine + Reduced acceptor <=> (8S)-3',8-Cyclo-7,8-dihydroguanosine 5'-triphosphate + 5'-Deoxyadenosine + L-Methionine + Acceptor (R09394, EC 4.1.99.22). Catalysed by GTP 3',8-cyclase: moaA (LDL70_06040).
(2) (8S)-3',8-Cyclo-7,8-dihydroguanosine 5'-triphosphate => Precursor Z. (8S)-3',8-Cyclo-7,8-dihydroguanosine 5'-triphosphate + H2O <=> Precursor Z + Diphosphate (R11372, EC 4.6.1.17). Catalysed by cyclic pyranopterin monophosphate synthase: moaC (LDL70_05805).
(3) Precursor Z => Molybdopterin. Precursor Z + 2 Thiocarboxy-[sulfur-carrier protein] <=> Molybdopterin + 2 Sulfur-carrier protein (R09395, EC 2.8.1.12). Catalysed by molybdopterin synthase catalytic subunit: LDL70_04770.
(4) Molybdopterin => Adenylated molybdopterin. ATP + Molybdopterin <=> Diphosphate + Adenylated molybdopterin (R09726, EC 2.7.7.75). Catalysed by molybdopterin adenylyltransferase: moaB (LDL70_02825).
(5) Adenylated molybdopterin => Molybdoenzyme molybdenum cofactor. Adenylated molybdopterin + Molybdate <=> Molybdoenzyme molybdenum cofactor + AMP + H2O (R09735, EC 2.10.1.1). Catalysed by molybdopterin molybdotransferase: LDL70_05800.

## Adenine ribonucleotide biosynthesis, IMP => ADP,ATP (module M00049, complete in this genome)
(1) IMP => N6-(1,2-Dicarboxyethyl)-AMP. GTP + IMP + L-Aspartate <=> GDP + Orthophosphate + N6-(1,2-Dicarboxyethyl)-AMP (R01135, EC 6.3.4.4). Catalysed by adenylosuccinate synthase: LDL70_13085.
(2) N6-(1,2-Dicarboxyethyl)-AMP => AMP. N6-(1,2-Dicarboxyethyl)-AMP <=> Fumarate + AMP (R01083, EC 4.3.2.2). Catalysed by adenylosuccinate lyase: purB (LDL70_08905).
(3) AMP => ADP. ATP + AMP <=> 2 ADP (R00127, EC 2.7.4.3). Catalysed by adenylate kinase: LDL70_09065.
(4) ADP => ATP. ATP + NDP <=> ADP + Nucleoside triphosphate (R00331, EC 2.7.4.6). Catalysed by nucleoside-diphosphate kinase: ndk.

## C1-unit interconversion, prokaryotes (module M00140, complete in this genome)
(1) Tetrahydrofolate => 5,10-Methylenetetrahydrofolate. 5,10-Methylenetetrahydrofolate + Glycine + H2O <=> Tetrahydrofolate + L-Serine (R00945, EC 2.1.2.1). Catalysed by glycine hydroxymethyltransferase: LDL70_05080.
(2) 5,10-Methylenetetrahydrofolate <=> 5,10-Methenyltetrahydrofolate. 5,10-Methylenetetrahydrofolate + NADP+ <=> 5,10-Methenyltetrahydrofolate + NADPH (R01220, EC 1.5.1.5). Catalysed by methylenetetrahydrofolate dehydrogenase (NADP+) / methenyltetrahydrofolate cyclohydrolase: folD (LDL70_02955).
(3) 5,10-Methenyltetrahydrofolate <=> 10-Formyltetrahydrofolate. 5,10-Methenyltetrahydrofolate + H2O <=> 10-Formyltetrahydrofolate + H+ (R01655, EC 3.5.4.9). Catalysed by methylenetetrahydrofolate dehydrogenase (NADP+) / methenyltetrahydrofolate cyclohydrolase: folD.
(4) 10-Formyltetrahydrofolate => Tetrahydrofolate. Tetrahydrofolate + Formate + ATP <=> ADP + Orthophosphate + 10-Formyltetrahydrofolate (R00943, EC 6.3.4.3). Catalysed by formate--tetrahydrofolate ligase: LDL70_17720.

## Lipoic acid biosynthesis, plants and bacteria, octanoyl-ACP => dihydrolipoyl-E2/H (module M00881, complete in this genome)
(1) Octanoyl-[acp] => [Lipoyl-carrier protein E2]-N6-octanoyl-L-lysine. Octanoyl-[acp] + Lipoyl-carrier protein E2 <=> [Lipoyl-carrier protein E2]-N6-octanoyl-L-lysine + Acyl-carrier protein (R12427, EC 2.3.1.181). Catalysed by lipoyl(octanoyl) transferase: lipB (LDL70_06460).
(2) [Lipoyl-carrier protein E2]-N6-octanoyl-L-lysine => Enzyme N6-(dihydrolipoyl)lysine. [Lipoyl-carrier protein E2]-N6-octanoyl-L-lysine + [Fe-S] cluster scaffold protein carrying a [4Fe-4S]2+ cluster + 2 S-Adenosyl-L-methionine + 2 Reduced [2Fe-2S] ferredoxin + 8 H+ <=> Enzyme N6-(dihydrolipoyl)lysine + [Fe-S] cluster scaffold protein + 2 Hydrogen sulfide + 4 Fe2+ + 2 L-Methionine + 2 5'-Deoxyadenosine + 2 Oxidized [2Fe-2S] ferredoxin (R12423, EC 2.8.1.8). Catalysed by lipoyl synthase: lipA (LDL70_06100).
(3) From the substrate of step 1: Octanoyl-[acp] => [Glycine cleavage system H]-N6-octanoyl-L-lysine. Octanoyl-[acp] + Glycine cleavage system H <=> [Glycine cleavage system H]-N6-octanoyl-L-lysine + Acyl-carrier protein (R12428, EC 2.3.1.181). Catalysed by lipoyl(octanoyl) transferase: lipB.
(4) [Glycine cleavage system H]-N6-octanoyl-L-lysine => Dihydrolipoylprotein. [Glycine cleavage system H]-N6-octanoyl-L-lysine + [Fe-S] cluster scaffold protein carrying a [4Fe-4S]2+ cluster + 2 S-Adenosyl-L-methionine + 2 Reduced [2Fe-2S] ferredoxin + 8 H+ <=> Dihydrolipoylprotein + [Fe-S] cluster scaffold protein + 2 Hydrogen sulfide + 4 Fe2+ + 2 L-Methionine + 2 5'-Deoxyadenosine + 2 Oxidized [2Fe-2S] ferredoxin (R12424, EC 2.8.1.8). Catalysed by lipoyl synthase: lipA.

## Glutathione biosynthesis, glutamate => glutathione (module M00118, complete in this genome)
(1) L-Glutamate => gamma-L-Glutamyl-L-cysteine. ATP + L-Glutamate + L-Cysteine <=> ADP + Orthophosphate + gamma-L-Glutamyl-L-cysteine (R00894, EC 6.3.2.2). Catalysed by glutamate---cysteine ligase: LDL70_03070.
(2) gamma-L-Glutamyl-L-cysteine => Glutathione. ATP + gamma-L-Glutamyl-L-cysteine + Glycine <=> ADP + Orthophosphate + Glutathione (R00497, EC 6.3.2.3). Catalysed by glutathione synthase: gshB (LDL70_15400).

## Heme biosynthesis, plants and bacteria, glutamate => heme (module M00121, partly present)
(1) L-Glutamate => L-Glutamyl-tRNA(Glu). tRNA(Glu) + L-Glutamate + ATP <=> L-Glutamyl-tRNA(Glu) + Diphosphate + AMP (R05578, EC 6.1.1.17). Catalysed by glutamyl-tRNA synthetase: gltX (LDL70_05645), gltX (LDL70_05785).
(2) L-Glutamyl-tRNA(Glu) => (S)-4-Amino-5-oxopentanoate. Reaction R04109. No gene is listed for this step.
(3) (S)-4-Amino-5-oxopentanoate => 5-Aminolevulinate. Reaction R02272. No gene is listed for this step.
(4) 5-Aminolevulinate => Porphobilinogen. 2 5-Aminolevulinate <=> Porphobilinogen + 2 H2O (R00036, EC 4.2.1.24). Catalysed by porphobilinogen synthase: hemB (LDL70_05055).
(5) Porphobilinogen => Hydroxymethylbilane. 4 Porphobilinogen + H2O <=> Hydroxymethylbilane + 4 Ammonia (R00084, EC 2.5.1.61). Catalysed by hydroxymethylbilane synthase: hemC (LDL70_14675).
(6) Hydroxymethylbilane => Uroporphyrinogen III. Hydroxymethylbilane <=> Uroporphyrinogen III + H2O (R03165, EC 4.2.1.75). Catalysed by uroporphyrinogen-III synthase: LDL70_14670.
(7) Uroporphyrinogen III => Coproporphyrinogen III. Uroporphyrinogen III <=> Coproporphyrinogen III + 4 CO2 (R03197, EC 4.1.1.37). Catalysed by uroporphyrinogen decarboxylase: hemE (LDL70_15070).
(8) Coproporphyrinogen III => Protoporphyrinogen IX. Coproporphyrinogen III + Oxygen <=> Protoporphyrinogen IX + 2 CO2 + 2 H2O (R03220, EC 1.3.3.3). Catalysed by coproporphyrinogen III oxidase: hemF (LDL70_10625). Alternatively: Coproporphyrinogen III + 2 S-Adenosyl-L-methionine <=> Protoporphyrinogen IX + 2 CO2 + 2 L-Methionine + 2 5'-Deoxyadenosine (R06895, EC 1.3.98.3). Catalysed by oxygen-independent coproporphyrinogen III oxidase: hemN (LDL70_04415).
(9) Protoporphyrinogen IX => Protoporphyrin. Protoporphyrinogen IX + 3 Acceptor <=> Protoporphyrin + 3 Reduced acceptor (R12605, EC 1.3.99.-). Catalysed by protoporphyrinogen IX oxidase: hemJ (LDL70_15065).
(10) Protoporphyrin => Heme. Protoporphyrin + Fe2+ <=> Heme + 2 H+ (R00310, EC 4.98.1.1). Catalysed by protoporphyrin/coproporphyrin ferrochelatase: hemH (LDL70_10855), hemH (LDL70_11430).

## Riboflavin biosynthesis, plants and bacteria, GTP => riboflavin/FMN/FAD (module M00125, partly present)
(1) GTP => 2,5-Diamino-6-(5-phospho-D-ribosylamino)pyrimidin-4(3H)-one. GTP + 4 H2O <=> Formate + 2,5-Diamino-6-(5-phospho-D-ribosylamino)pyrimidin-4(3H)-one + 2 Orthophosphate (R00425, EC 3.5.4.25). Catalysed by 3,4-dihydroxy 2-butanone 4-phosphate synthase / GTP cyclohydrolase II: ribB (LDL70_03565).
(2) 2,5-Diamino-6-(5-phospho-D-ribosylamino)pyrimidin-4(3H)-one => 5-Amino-6-(5'-phosphoribosylamino)uracil. 2,5-Diamino-6-(5-phospho-D-ribosylamino)pyrimidin-4(3H)-one + H2O <=> 5-Amino-6-(5'-phosphoribosylamino)uracil + Ammonia (R03459, EC 3.5.4.26). Catalysed by diaminohydroxyphosphoribosylaminopyrimidine deaminase / 5-amino-6-(5-phosphoribosylamino)uracil reductase: ribD (LDL70_05090).
(3) 5-Amino-6-(5'-phosphoribosylamino)uracil => 5-Amino-6-(5'-phospho-D-ribitylamino)uracil. 5-Amino-6-(5'-phospho-D-ribitylamino)uracil + NADP+ <=> 5-Amino-6-(5'-phosphoribosylamino)uracil + NADPH + H+ (R03458, EC 1.1.1.193). Catalysed by diaminohydroxyphosphoribosylaminopyrimidine deaminase / 5-amino-6-(5-phosphoribosylamino)uracil reductase: ribD.
(4) 5-Amino-6-(5'-phospho-D-ribitylamino)uracil => 5-Amino-6-(1-D-ribitylamino)uracil. Reaction R07280. No gene is listed for this step.
(5) New starting compound: D-Ribulose 5-phosphate => L-3,4-Dihydroxybutan-2-one 4-phosphate. D-Ribulose 5-phosphate <=> L-3,4-Dihydroxybutan-2-one 4-phosphate + Formate (R07281, EC 4.1.99.12). Catalysed by 3,4-dihydroxy 2-butanone 4-phosphate synthase / GTP cyclohydrolase II: ribB.
(6) 5-Amino-6-(1-D-ribitylamino)uracil + L-3,4-Dihydroxybutan-2-one 4-phosphate => 6,7-Dimethyl-8-(D-ribityl)lumazine. 5-Amino-6-(1-D-ribitylamino)uracil + L-3,4-Dihydroxybutan-2-one 4-phosphate <=> 6,7-Dimethyl-8-(D-ribityl)lumazine + 2 H2O + Orthophosphate (R04457, EC 2.5.1.78). Catalysed by 6,7-dimethyl-8-ribityllumazine synthase: LDL70_03260, LDL70_05100.
(7) 6,7-Dimethyl-8-(D-ribityl)lumazine => Riboflavin. 2 6,7-Dimethyl-8-(D-ribityl)lumazine <=> Riboflavin + 5-Amino-6-(1-D-ribitylamino)uracil (R00066, EC 2.5.1.9). Catalysed by riboflavin synthase: LDL70_05095.
(8) Riboflavin => FMN. ATP + Riboflavin <=> ADP + FMN (R00549, EC 2.7.1.26). Catalysed by riboflavin kinase / FMN adenylyltransferase: LDL70_03155.
(9) FMN => FAD. ATP + FMN <=> Diphosphate + FAD (R00161, EC 2.7.7.2). Catalysed by riboflavin kinase / FMN adenylyltransferase: LDL70_03155.

## Pimeloyl-ACP biosynthesis, BioC-BioH pathway, malonyl-ACP => pimeloyl-ACP (module M00572, partly present)
(1) Malonyl-[acyl-carrier protein] => Malonyl-[acp] methyl ester. Reaction R09543. No gene is listed for this step.
(2) Malonyl-[acp] methyl ester => 3-Ketoglutaryl-[acp] methyl ester. Malonyl-[acp] methyl ester + Malonyl-[acyl-carrier protein] <=> 3-Ketoglutaryl-[acp] methyl ester + CO2 + Acyl-carrier protein (R10115, EC 2.3.1.179, 2.3.1.41). Catalysed by 3-oxoacyl-[acyl-carrier-protein] synthase I: fabB (LDL70_15535); 3-oxoacyl-[acyl-carrier-protein] synthase II: fabF (LDL70_04680), LDL70_08880, LDL70_08885, fabF (LDL70_14025).
(3) 3-Ketoglutaryl-[acp] methyl ester => 3-Hydroxyglutaryl-[acp] methyl ester. 3-Ketoglutaryl-[acp] methyl ester + NADPH + H+ <=> 3-Hydroxyglutaryl-[acp] methyl ester + NADP+ (R10116, EC 1.1.1.100). Catalysed by 3-oxoacyl-[acyl-carrier protein] reductase: LDL70_01500, LDL70_02975, fabG (LDL70_04670), LDL70_17460.
(4) 3-Hydroxyglutaryl-[acp] methyl ester => Enoylglutaryl-[acp] methyl ester. 3-Hydroxyglutaryl-[acp] methyl ester <=> Enoylglutaryl-[acp] methyl ester + H2O (R10117, EC 4.2.1.59). Catalysed by 3-hydroxyacyl-[acyl-carrier-protein] dehydratase: fabZ (LDL70_05985).
(5) Enoylglutaryl-[acp] methyl ester => Glutaryl-[acp] methyl ester. Enoylglutaryl-[acp] methyl ester + NADPH + H+ <=> Glutaryl-[acp] methyl ester + NADP+ (R10118, EC 1.3.1.10). Catalysed by enoyl-[acyl-carrier protein] reductase I: fabI (LDL70_03545), fabI (LDL70_15540).
(6) Glutaryl-[acp] methyl ester => 3-Ketopimeloyl-[acp] methyl ester. Glutaryl-[acp] methyl ester + Malonyl-[acyl-carrier protein] <=> 3-Ketopimeloyl-[acp] methyl ester + CO2 + Acyl-carrier protein (R10119, EC 2.3.1.179, 2.3.1.41). Catalysed by 3-oxoacyl-[acyl-carrier-protein] synthase I: fabB; 3-oxoacyl-[acyl-carrier-protein] synthase II: fabF, LDL70_08880, LDL70_08885.
(7) 3-Ketopimeloyl-[acp] methyl ester => 3-Hydroxypimeloyl-[acp] methyl ester. 3-Ketopimeloyl-[acp] methyl ester + NADPH + H+ <=> 3-Hydroxypimeloyl-[acp] methyl ester + NADP+ (R10120, EC 1.1.1.100). Catalysed by 3-oxoacyl-[acyl-carrier protein] reductase: LDL70_01500, LDL70_02975, fabG, LDL70_17460.
(8) 3-Hydroxypimeloyl-[acp] methyl ester => Enoylpimeloyl-[acp] methyl ester. 3-Hydroxypimeloyl-[acp] methyl ester <=> Enoylpimeloyl-[acp] methyl ester + H2O (R10121, EC 4.2.1.59). Catalysed by 3-hydroxyacyl-[acyl-carrier-protein] dehydratase: fabZ.
(9) Enoylpimeloyl-[acp] methyl ester => Pimeloyl-[acyl-carrier protein] methyl ester. Enoylpimeloyl-[acp] methyl ester + NADPH + H+ <=> Pimeloyl-[acyl-carrier protein] methyl ester + NADP+ (R10122, EC 1.3.1.10). Catalysed by enoyl-[acyl-carrier protein] reductase I: fabI.
(10) Pimeloyl-[acyl-carrier protein] methyl ester => Pimeloyl-[acyl-carrier protein]. Reaction R09725. No gene is listed for this step.

## Tetrahydrofolate biosynthesis, mediated by ribA and trpF, GTP => THF (module M00840, partly present)
(1) GTP => 2,5-Diamino-6-(5-phospho-D-ribosylamino)pyrimidin-4(3H)-one. Reaction R00425 (ribB), as in step 1 of module M00125.
(2) 2,5-Diamino-6-(5-phospho-D-ribosylamino)pyrimidin-4(3H)-one => Dihydroneopterin phosphate. Reaction R11072. No gene is listed for this step.
(3) Dihydroneopterin phosphate => 7,8-Dihydroneopterin. Reaction R04621. No gene is listed for this step.
(4) 7,8-Dihydroneopterin => 6-(Hydroxymethyl)-7,8-dihydropterin. 7,8-Dihydroneopterin <=> Glycolaldehyde + 6-(Hydroxymethyl)-7,8-dihydropterin (R03504, EC 4.1.2.25). Catalysed by 7,8-dihydroneopterin aldolase/epimerase/oxygenase: folB (LDL70_08240).
(5) 6-(Hydroxymethyl)-7,8-dihydropterin => 6-Hydroxymethyl-7,8-dihydropterin diphosphate. ATP + 6-(Hydroxymethyl)-7,8-dihydropterin <=> AMP + 6-Hydroxymethyl-7,8-dihydropterin diphosphate (R03503, EC 2.7.6.3). Catalysed by 2-amino-4-hydroxy-6-hydroxymethyldihydropteridine diphosphokinase: folK (LDL70_08235).
(6) From the product of step 4: 6-(Hydroxymethyl)-7,8-dihydropterin => Dihydropteroate. 6-(Hydroxymethyl)-7,8-dihydropterin + 4-Aminobenzoate <=> Dihydropteroate + H2O (R03066, EC 2.5.1.15). Catalysed by dihydropteroate synthase: folP (LDL70_08245).
(7) From the product of step 5: 6-Hydroxymethyl-7,8-dihydropterin diphosphate => Dihydropteroate. 6-Hydroxymethyl-7,8-dihydropterin diphosphate + 4-Aminobenzoate <=> Diphosphate + Dihydropteroate (R03067, EC 2.5.1.15). Catalysed by dihydropteroate synthase: folP.
(8) Dihydropteroate => Dihydrofolate. ATP + Dihydropteroate + L-Glutamate <=> ADP + Orthophosphate + Dihydrofolate (R02237, EC 6.3.2.12, 6.3.2.17). Catalysed by dihydrofolate synthase / folylpolyglutamate synthase: LDL70_15260.
(9) Dihydrofolate <=> Tetrahydrofolate. Tetrahydrofolate + NAD+ <=> Dihydrofolate + NADH + H+ (R00936, EC 1.5.1.3). Catalysed by dihydrofolate reductase: LDL70_09920. Alternatively: Tetrahydrofolate + NADP+ <=> Dihydrofolate + NADPH + H+ (R00939, EC 1.5.1.3). Catalysed by dihydrofolate reductase: LDL70_09920.

## De novo pyrimidine biosynthesis, glutamine (+ PRPP) => UMP (module M00051, partly present)
(1) L-Glutamine => Carbamoyl phosphate. 2 ATP + L-Glutamine + HCO3- + H2O <=> 2 ADP + Orthophosphate + L-Glutamate + Carbamoyl phosphate (R00575, EC 6.3.5.5). Catalysed by carbamoyl-phosphate synthase large subunit: carB (LDL70_10385); carbamoyl-phosphate synthase small subunit: carA (LDL70_10375).
(2) Carbamoyl phosphate => N-Carbamoyl-L-aspartate. Carbamoyl phosphate + L-Aspartate <=> Orthophosphate + N-Carbamoyl-L-aspartate (R01397, EC 2.1.3.2). Catalysed by aspartate carbamoyltransferase catalytic subunit: LDL70_06395.
(3) N-Carbamoyl-L-aspartate => (S)-Dihydroorotate. (S)-Dihydroorotate + H2O <=> N-Carbamoyl-L-aspartate (R01993, EC 3.5.2.3). Catalysed by dihydroorotase: LDL70_04505, LDL70_06390, LDL70_12695.
(4) (S)-Dihydroorotate => Orotate. (S)-Dihydroorotate + Quinone <=> Orotate + Hydroquinone (R01868, EC 1.3.5.2). Catalysed by dihydroorotate dehydrogenase: LDL70_02875.
(5) Orotate + 5-Phospho-alpha-D-ribose 1-diphosphate => Orotidine 5'-phosphate. Orotidine 5'-phosphate + Diphosphate <=> Orotate + 5-Phospho-alpha-D-ribose 1-diphosphate (R01870, EC 2.4.2.10). Catalysed by orotate phosphoribosyltransferase: pyrE (LDL70_04385).
(6) Orotidine 5'-phosphate => UMP. Orotidine 5'-phosphate <=> UMP + CO2 (R00965, EC 4.1.1.23). Catalysed by orotidine-5'-phosphate decarboxylase: pyrF (LDL70_15390).

## Siroheme biosynthesis, glutamyl-tRNA => siroheme (module M00846, partly present)
(1) L-Glutamyl-tRNA(Glu) => (S)-4-Amino-5-oxopentanoate. Reaction R04109. No gene is listed for this step.
(2) (S)-4-Amino-5-oxopentanoate => 5-Aminolevulinate. Reaction R02272. No gene is listed for this step.
(3) 5-Aminolevulinate => Porphobilinogen. Reaction R00036 (hemB), as in step 4 of module M00121.
(4) Porphobilinogen => Hydroxymethylbilane. Reaction R00084 (hemC), as in step 5 of module M00121.
(5) Hydroxymethylbilane => Uroporphyrinogen III. Reaction R03165 (LDL70_14670), as in step 6 of module M00121.
(6) Uroporphyrinogen III => Precorrin 2. 2 S-Adenosyl-L-methionine + Uroporphyrinogen III <=> 2 S-Adenosyl-L-homocysteine + Precorrin 2 (R03194, EC 2.1.1.107). Catalysed by uroporphyrin-III C-methyltransferase / precorrin-2 dehydrogenase / sirohydrochlorin ferrochelatase: cysG (LDL70_00810).
(7) Precorrin 2 => Sirohydrochlorin. Precorrin 2 + NAD+ <=> Sirohydrochlorin + NADH + H+ (R03947, EC 1.3.1.76). Catalysed by uroporphyrin-III C-methyltransferase / precorrin-2 dehydrogenase / sirohydrochlorin ferrochelatase: cysG.
(8) Sirohydrochlorin => Siroheme. Siroheme + 2 H+ <=> Fe2+ + Sirohydrochlorin (R02864, EC 4.99.1.4). Catalysed by uroporphyrin-III C-methyltransferase / precorrin-2 dehydrogenase / sirohydrochlorin ferrochelatase: cysG.

## Ubiquinone biosynthesis, prokaryotes, chorismate (+ polyprenyl-PP) => ubiquinol (module M00117, partly present)
(1) Chorismate <=> 4-Hydroxybenzoate. Reaction R01302. No gene is listed for this step.
(2) 4-Hydroxybenzoate + all-trans-Polyprenyl diphosphate => 4-Hydroxy-3-polyprenylbenzoate. all-trans-Polyprenyl diphosphate + 4-Hydroxybenzoate <=> 4-Hydroxy-3-polyprenylbenzoate + Diphosphate (R05000, EC 2.5.1.39). Catalysed by 4-hydroxybenzoate polyprenyltransferase: ubiA (LDL70_03525).
(3) 4-Hydroxy-3-polyprenylbenzoate => 2-Polyprenylphenol. Reaction R04985. No gene is listed for this step.
(4) 2-Polyprenylphenol => 2-Polyprenyl-6-hydroxyphenol. Reaction R08768. No gene is listed for this step.
(5) 2-Polyprenyl-6-hydroxyphenol => 2-Polyprenyl-6-methoxyphenol. 2-Polyprenyl-6-hydroxyphenol + S-Adenosyl-L-methionine <=> 2-Polyprenyl-6-methoxyphenol + S-Adenosyl-L-homocysteine (R08769, EC 2.1.1.222). Catalysed by 2-polyprenyl-6-hydroxyphenyl methylase / 3-demethylubiquinone-9 3-methyltransferase: ubiG (LDL70_12855).
(6) 2-Polyprenyl-6-methoxyphenol => 2-Methoxy-6-all-trans-polyprenyl-1,4-benzoquinol. 2-Polyprenyl-6-methoxyphenol + Oxygen <=> 2-Methoxy-6-all-trans-polyprenyl-1,4-benzoquinol + H2O (R12658, EC 1.14.13.-). Catalysed by 2-octaprenyl-6-methoxyphenol hydroxylase: LDL70_06575, LDL70_14755.
(7) 2-Methoxy-6-all-trans-polyprenyl-1,4-benzoquinol => 5-Methoxy-2-methyl-3-(all-trans-polyprenyl)benzene-1,4-diol. S-Adenosyl-L-methionine + 2-Methoxy-6-all-trans-polyprenyl-1,4-benzoquinol <=> S-Adenosyl-L-homocysteine + 5-Methoxy-2-methyl-3-(all-trans-polyprenyl)benzene-1,4-diol (R09737, EC 2.1.1.201). Catalysed by demethylmenaquinone methyltransferase / 2-methoxy-6-polyprenyl-1,4-benzoquinol methylase: ubiE (LDL70_12140).
(8) 5-Methoxy-2-methyl-3-(all-trans-polyprenyl)benzene-1,4-diol => 3-Demethylubiquinol. Reaction R12067. No gene is listed for this step.
(9) 3-Demethylubiquinol => Ubiquinol. S-Adenosyl-L-methionine + 3-Demethylubiquinol <=> S-Adenosyl-L-homocysteine + Ubiquinol (R12657, EC 2.1.1.64). Catalysed by 2-polyprenyl-6-hydroxyphenyl methylase / 3-demethylubiquinone-9 3-methyltransferase: ubiG.

## Pyridoxal phosphate biosynthesis, erythrose-4P => pyridoxal-P (module M00124, partly present)
(1) D-Erythrose 4-phosphate <=> 4-Phospho-D-erythronate. Reaction R01825. No gene is listed for this step.
(2) 4-Phospho-D-erythronate <=> 2-Oxo-3-hydroxy-4-phosphobutanoate. Reaction R04210. No gene is listed for this step.
(3) 2-Oxo-3-hydroxy-4-phosphobutanoate <=> O-Phospho-4-hydroxy-L-threonine. O-Phospho-4-hydroxy-L-threonine + 2-Oxoglutarate <=> 2-Oxo-3-hydroxy-4-phosphobutanoate + L-Glutamate (R05085, EC 2.6.1.52). Catalysed by phosphoserine aminotransferase: LDL70_13100.
(4) O-Phospho-4-hydroxy-L-threonine => 2-Amino-3-oxo-4-phosphonooxybutyrate. O-Phospho-4-hydroxy-L-threonine + NAD+ <=> 2-Amino-3-oxo-4-phosphonooxybutyrate + NADH + H+ (R05681, EC 1.1.1.262). Catalysed by 4-hydroxythreonine-4-phosphate dehydrogenase: pdxA (LDL70_04705).
(5) 2-Amino-3-oxo-4-phosphonooxybutyrate => 3-Amino-2-oxopropyl phosphate. 2-Amino-3-oxo-4-phosphonooxybutyrate <=> 3-Amino-2-oxopropyl phosphate + CO2 (R07406, EC 1.1.1.262). Catalysed by 4-hydroxythreonine-4-phosphate dehydrogenase: pdxA.
(6) 3-Amino-2-oxopropyl phosphate => Pyridoxine phosphate. 3-Amino-2-oxopropyl phosphate + 1-Deoxy-D-xylulose 5-phosphate <=> Pyridoxine phosphate + Orthophosphate + 2 H2O (R05838, EC 2.6.99.2). Catalysed by pyridoxine 5-phosphate synthase: LDL70_09850.
(7) Pyridoxine phosphate => Pyridoxal phosphate. Pyridoxine phosphate + Oxygen <=> Hydrogen peroxide + Pyridoxal phosphate (R00278, EC 1.4.3.5). Catalysed by pyridoxamine 5'-phosphate oxidase: pdxH (LDL70_03530).

## Pantothenate biosynthesis, valine/L-aspartate => pantothenate (module M00119, partly present)
(1) L-Valine <=> 3-Methyl-2-oxobutanoic acid. L-Valine + 2-Oxoglutarate <=> 3-Methyl-2-oxobutanoic acid + L-Glutamate (R01214, EC 2.6.1.42). Catalysed by branched-chain amino acid aminotransferase: LDL70_09605.
(2) 3-Methyl-2-oxobutanoic acid => 2-Dehydropantoate. 5,10-Methylenetetrahydrofolate + 3-Methyl-2-oxobutanoic acid + H2O <=> Tetrahydrofolate + 2-Dehydropantoate (R01226, EC 2.1.2.11). Catalysed by 3-methyl-2-oxobutanoate hydroxymethyltransferase: panB (LDL70_04485).
(3) 2-Dehydropantoate => (R)-Pantoate. Reaction R02472. No gene is listed for this step.
(4) New starting compound: L-Aspartate => beta-Alanine. Reaction R00489. No gene is listed for this step.
(5) (R)-Pantoate + beta-Alanine => Pantothenate. ATP + (R)-Pantoate + beta-Alanine <=> AMP + Diphosphate + Pantothenate (R02473, EC 6.3.2.1). Catalysed by pantoate--beta-alanine ligase: panC (LDL70_04475).

## Further reactions
(1R,6R)-6-Hydroxy-2-succinylcyclohexa-2,4-diene-1-carboxylate => 2-Succinylbenzoate. 2-Succinylbenzoate + H2O <=> (1R,6R)-6-Hydroxy-2-succinylcyclohexa-2,4-diene-1-carboxylate (R04031, EC 4.2.1.113). Catalysed by o-succinylbenzoate synthase: menC (LDL70_15830).
Hydrogenobyrinate a,c diamide => Cob(II)yrinate a,c diamide. Hydrogenobyrinate a,c diamide + Cobalt ion + ATP + H2O <=> Cob(II)yrinate a,c diamide + Orthophosphate + ADP + H+ (R05227, EC 6.6.1.2). Catalysed by cobaltochelatase CobS: cobS (LDL70_14850); cobaltochelatase CobT: cobT (LDL70_14855).
4-Amino-2-methyl-5-(phosphooxymethyl)pyrimidine => 4-Amino-5-hydroxymethyl-2-methylpyrimidine diphosphate. ATP + 4-Amino-2-methyl-5-(phosphooxymethyl)pyrimidine <=> ADP + 4-Amino-5-hydroxymethyl-2-methylpyrimidine diphosphate (R04509, EC 2.7.4.7). Catalysed by hydroxymethylpyrimidine/phosphomethylpyrimidine kinase: thiD (LDL70_16480).
4-Amino-5-hydroxymethyl-2-methylpyrimidine diphosphate + 2-(2-Carboxy-4-methylthiazol-5-yl)ethyl phosphate => Thiamin monophosphate. 4-Amino-5-hydroxymethyl-2-methylpyrimidine diphosphate + 2-(2-Carboxy-4-methylthiazol-5-yl)ethyl phosphate <=> Thiamin monophosphate + Diphosphate + CO2 (R10712, EC 2.5.1.3). Catalysed by thiamine-phosphate pyrophosphorylase: LDL70_13210, thiE (LDL70_16485).
Demethylmenaquinol => Menaquinol. Demethylmenaquinol + S-Adenosyl-L-methionine <=> Menaquinol + S-Adenosyl-L-homocysteine (R09736, EC 2.1.1.163). Catalysed by demethylmenaquinone methyltransferase / 2-methoxy-6-polyprenyl-1,4-benzoquinol methylase: ubiE.
Cob(II)yrinate a,c diamide => Adenosyl cobyrinate a,c diamide. 2 ATP + 2 Cob(II)yrinate a,c diamide + [Reduced NADPH---hemoprotein reductase] <=> 2 Triphosphate + 2 Adenosyl cobyrinate a,c diamide + [Oxidized NADPH---hemoprotein reductase] (R12184, EC 2.5.1.17). Catalysed by cob(I)alamin adenosyltransferase: LDL70_14420.
Dimethylbenzimidazole => N1-(5-Phospho-alpha-D-ribosyl)-5,6-dimethylbenzimidazole. Nicotinate D-ribonucleotide + Dimethylbenzimidazole <=> Nicotinate + N1-(5-Phospho-alpha-D-ribosyl)-5,6-dimethylbenzimidazole + H+ (R04148, EC 2.4.2.21). Catalysed by nicotinate-nucleotide--dimethylbenzimidazole phosphoribosyltransferase: cobT (LDL70_08840).
Coproporphyrin III => Fe-coproporphyrin III. Fe-coproporphyrin III + 2 H+ <=> Coproporphyrin III + Fe2+ (R11329, EC 4.99.1.9). Catalysed by protoporphyrin/coproporphyrin ferrochelatase: hemH.
Glycine => 5-Aminolevulinate. Succinyl-CoA + Glycine <=> 5-Aminolevulinate + CoA + CO2 (R00830, EC 2.3.1.37). Catalysed by 5-aminolevulinate synthase: hemA (LDL70_02915).
D-Glucose 1-phosphate => UDP-glucose. UTP + D-Glucose 1-phosphate <=> Diphosphate + UDP-glucose (R00289, EC 2.7.7.9). Catalysed by UTP--glucose-1-phosphate uridylyltransferase: galU (LDL70_11455).
UDP-glucose => UDP-glucuronate. UDP-glucose + H2O + 2 NAD+ <=> UDP-glucuronate + 2 NADH + 2 H+ (R00286, EC 1.1.1.22). Catalysed by UDPglucose 6-dehydrogenase: LDL70_01950.
Thiamine => Thiamin diphosphate. ATP + Thiamine <=> AMP + Thiamin diphosphate (R00619, EC 2.7.6.2). Catalysed by thiamine pyrophosphokinase: LDL70_13415.
3-Aminopropanal => beta-Alanine. 3-Aminopropanal + NAD+ + H2O <=> beta-Alanine + NADH + H+ (R00904, EC 1.2.1.3). Catalysed by aldehyde dehydrogenase (NAD+): LDL70_01495, LDL70_17205, LDL70_17330.
8-Amino-7-(carboxyamino)nonanoate => Dethiobiotin. 8-Amino-7-(carboxyamino)nonanoate + ATP <=> Dethiobiotin + ADP + Orthophosphate (R12934, EC 6.3.3.3). Catalysed by dethiobiotin synthetase: bioD.
Chorismate => 4-Amino-4-deoxychorismate. Chorismate + L-Glutamine <=> 4-Amino-4-deoxychorismate + L-Glutamate (R01716, EC 2.6.1.85). Catalysed by para-aminobenzoate synthetase component I: LDL70_11410.
4-Amino-4-deoxychorismate => 4-Aminobenzoate. 4-Amino-4-deoxychorismate <=> 4-Aminobenzoate + Pyruvate (R05553, EC 4.1.3.38). Catalysed by 4-amino-4-deoxychorismate lyase: LDL70_11415.
Phylloquinone => Phylloquinol. Phylloquinone + NADH + H+ <=> Phylloquinol + NAD+ (R03816, EC 1.6.5.2). Catalysed by NAD(P)H dehydrogenase (quinone): wrbA (LDL70_08010).
Heme => Heme O. Heme + H2O + trans,trans-Farnesyl diphosphate <=> Heme O + Diphosphate (R07411, EC 2.5.1.141). Catalysed by heme o synthase: LDL70_03640.
Heme O => Heme A. Heme O + H2O + 2 Acceptor <=> Heme A + 2 Reduced acceptor (R07412, EC 1.17.99.9). Catalysed by heme a synthase: LDL70_05280.
GTP => 7,8-Dihydroneopterin 3'-triphosphate. GTP + H2O <=> 7,8-Dihydroneopterin 3'-triphosphate + Formate (R00424, EC 3.5.4.16). Catalysed by GTP cyclohydrolase IA: folE (LDL70_06545).
4-Methyl-5-(2-phosphooxyethyl)thiazole + 4-Amino-5-hydroxymethyl-2-methylpyrimidine diphosphate => Thiamin monophosphate. 4-Amino-5-hydroxymethyl-2-methylpyrimidine diphosphate + 4-Methyl-5-(2-phosphooxyethyl)thiazole <=> Diphosphate + Thiamin monophosphate (R03223, EC 2.5.1.3). Catalysed by thiamine-phosphate pyrophosphorylase: LDL70_13210, thiE.
Menaquinone => Menaquinol. Menaquinone + H+ + NADH <=> Menaquinol + NAD+ (R02964, EC 1.6.5.2). Catalysed by NAD(P)H dehydrogenase (quinone): wrbA.
NAD+ => NADP+. ATP + NAD+ <=> ADP + NADP+ (R00104, EC 2.7.1.23). Catalysed by NAD+ kinase: LDL70_08505.
Dihydrofolate <=> Folate. Dihydrofolate + NAD+ <=> Folate + NADH + H+ (R02235, EC 1.5.1.3). Catalysed by dihydrofolate reductase: LDL70_09920.
Folate => Tetrahydrofolate. Tetrahydrofolate + 2 NAD+ <=> Folate + 2 NADH + 2 H+ (R00937, EC 1.5.1.3). Catalysed by dihydrofolate reductase: LDL70_09920.
Tetrahydrofolate <=> THF-L-glutamate. ATP + Tetrahydrofolate + L-Glutamate <=> ADP + Orthophosphate + THF-L-glutamate (R00942, EC 6.3.2.17). Catalysed by dihydrofolate synthase / folylpolyglutamate synthase: LDL70_15260.
Folate => Tetrahydrofolate. Tetrahydrofolate + 2 NADP+ <=> Folate + 2 NADPH + 2 H+ (R00940, EC 1.5.1.3). Catalysed by dihydrofolate reductase: LDL70_09920.
Dihydrofolate <=> Folate. Dihydrofolate + NADP+ <=> Folate + NADPH + H+ (R02236, EC 1.5.1.3). Catalysed by dihydrofolate reductase: LDL70_09920.
4-Amino-5-hydroxymethyl-2-methylpyrimidine => 4-Amino-2-methyl-5-(phosphooxymethyl)pyrimidine. ATP + 4-Amino-5-hydroxymethyl-2-methylpyrimidine <=> ADP + 4-Amino-2-methyl-5-(phosphooxymethyl)pyrimidine (R03471, EC 2.7.1.49). Catalysed by hydroxymethylpyrimidine/phosphomethylpyrimidine kinase: thiD.
5-(2-Hydroxyethyl)-4-methylthiazole => 4-Methyl-5-(2-phosphooxyethyl)thiazole. ATP + 5-(2-Hydroxyethyl)-4-methylthiazole <=> ADP + 4-Methyl-5-(2-phosphooxyethyl)thiazole (R04448, EC 2.7.1.50). Catalysed by hydroxyethylthiazole kinase: thiM (LDL70_16490).
Enzyme N6-(dihydrolipoyl)lysine <=> Enzyme N6-(lipoyl)lysine. Enzyme N6-(dihydrolipoyl)lysine + NAD+ <=> Enzyme N6-(lipoyl)lysine + NADH + H+ (R07618, EC 1.8.1.4). Catalysed by dihydrolipoyl dehydrogenase: lpdA (LDL70_01550), lpdA (LDL70_06090), lpdA (LDL70_14950).
Pyridoxal <=> Pyridoxal phosphate. ATP + Pyridoxal <=> ADP + Pyridoxal phosphate (R00174, EC 2.7.1.35). Catalysed by pyridoxine kinase: pdxY (LDL70_09445), pdxY (LDL70_13775).
L-Methionine => S-Adenosyl-L-methionine. Orthophosphate + Diphosphate + S-Adenosyl-L-methionine <=> ATP + L-Methionine + H2O (R00177, EC 2.5.1.6). Catalysed by S-adenosylmethionine synthetase: metK (LDL70_15600).
Nicotinamide => Nicotinate. Nicotinamide + H2O <=> Nicotinate + Ammonia (R01268, EC 3.5.1.19). Catalysed by nicotinamidase/pyrazinamidase: pncA (LDL70_10215).
Nicotinate => Nicotinate D-ribonucleotide. Nicotinate D-ribonucleotide + Diphosphate + ADP + Orthophosphate <=> Nicotinate + 5-Phospho-alpha-D-ribose 1-diphosphate + ATP + H2O + H+ (R01724, EC 6.3.4.21). Catalysed by nicotinate phosphoribosyltransferase: pncB (LDL70_00460).
Cob(I)alamin => Cobamide coenzyme. ATP + Cob(I)alamin <=> Triphosphate + Cobamide coenzyme (R01492, EC 2.5.1.17). Catalysed by cob(I)alamin adenosyltransferase: LDL70_14420.
Pyridoxine <=> Pyridoxine phosphate. ATP + Pyridoxine <=> ADP + Pyridoxine phosphate (R01909, EC 2.7.1.35). Catalysed by pyridoxine kinase: pdxY.
L-Cysteine => [Enzyme]-S-sulfanylcysteine. [Enzyme]-cysteine + L-Cysteine <=> [Enzyme]-S-sulfanylcysteine + L-Alanine (R07460, EC 2.8.1.7). Catalysed by cysteine desulfurase: LDL70_08560.
7,8-Dihydrobiopterin => Tetrahydrobiopterin. Tetrahydrobiopterin + NADP+ <=> 7,8-Dihydrobiopterin + NADPH + H+ (R11765, EC 1.5.1.3). Catalysed by dihydrofolate reductase: LDL70_09920.
THF-polyglutamate <=> THF-polyglutamate. ATP + THF-polyglutamate(n) + L-Glutamate <=> ADP + Orthophosphate + THF-polyglutamate(n+1) (R04241, EC 6.3.2.17). Catalysed by dihydrofolate synthase / folylpolyglutamate synthase: LDL70_15260.

## Modules complete in this genome
Adenine ribonucleotide biosynthesis, IMP => ADP,ATP (M00049)
Pyrimidine ribonucleotide biosynthesis, UMP => UDP/UTP,CDP/CTP (M00052)
C1-unit interconversion, prokaryotes (M00140)
NAD biosynthesis, aspartate => quinolinate => NAD (M00115)
Glutathione biosynthesis, glutamate => glutathione (M00118)
Coenzyme A biosynthesis, pantothenate => CoA (M00120)
Biotin biosynthesis, pimeloyl-ACP/CoA => biotin (M00123)
Lipoic acid biosynthesis, plants and bacteria, octanoyl-ACP => dihydrolipoyl-E2/H (M00881)
Molybdenum cofactor biosynthesis, GTP => molybdenum cofactor (M00880)
